Nucleotide Salvage Pathway in Bacillus subtilis subsp. subtilis str. 168
Subsystem of FuL1_transposed_filled_constrained (YahyaFarooqi/AntiGEM), a genome-scale metabolic model of Bacillus subtilis subsp. subtilis str. 168. It holds 30 reactions and 21 genes.
The model file names no subsystems; reactions are grouped by the subsystem or pathway that their identifiers have in BiGG, VMH, KEGG or MetaCyc, so a group may be only a fragment of its pathway.

reaction | equation | compartment | EC | gene rule | PMID
Adenosine kinase | Adenosine + ATP → ADP + AMP + H+ | cytosol | 2.7.1.74, 2.7.1.20 | dck [BSU00140] | -
Adenylate kinase | AMP + ATP → 2 ADP | cytosol | 2.7.4.3 | adk [BSU01370] | -
Deoxyadenylate kinase | ATP + DAMP → ADP + DADP | cytosol | 2.7.4.11, 2.7.4.13, 2.7.4.3 | adk [BSU01370] | - Closed in the default model.
ATP:cytidine 5'-phosphotransferase | ATP + Cytidine → ADP + CMP + H+ | cytosol | 2.7.1.48, 2.7.1.213 | udk [BSU27330] | -
Cytidylate kinase (CMP) | ATP + CMP → ADP + CDP | cytosol | 2.7.4.25, 2.7.4.14 | cmk [BSU22890] | -
Nucleoside-diphosphate kinase (ATP:CDP) | ATP + CDP → ADP + CTP | cytosol | 2.7.4.6 | ndk [BSU22730] | -
Ribonucleoside-diphosphate reductase (CDP) | CDP + Reduced thioredoxin → DCDP + H2O + Oxidized thioredoxin | cytosol | 1.17.4.1 | nrdE [BSU17380] and nrdF [BSU17390] and nrdI [BSU17370] | -
Nucleoside-diphosphate kinase (ATP:dCDP) | ATP + DCDP → ADP + DCTP | cytosol | 2.7.4.6 | ndk [BSU22730] | -
Deoxyguanylate kinase (dGMP:ATP) | ATP + DGMP → ADP + DGDP | cytosol | 2.7.4.13, 2.7.4.12, 2.7.4.8 | gmk [BSU15680] | -
Nucleoside-diphosphate kinase (ATP:dGDP) | ATP + DGDP → ADP + DGTP | cytosol | 2.7.4.6 | ndk [BSU22730] | -
Guanylate kinase (GMP:ATP) | ATP + GMP → ADP + GDP | cytosol | 2.7.4.8 | gmk [BSU15680] | -
Deoxyuridine kinase (ATP:Deoxyuridine) | ATP + Deoxyuridine → ADP + DUMP + H+ | cytosol | 2.7.1.145, 2.7.1.21 | tdk [BSU37060] | - Closed in the default model.
Thymidylate synthase | DUMP + 5,10-Methylenetetrahydrofolate → 7,8-Dihydrofolate + DTMP | cytosol | 2.1.1.45 | thyA [BSU17680] or thyB [BSU21820] | -
DTMP kinase | ATP + DTMP → ADP + DTDP | cytosol | 2.7.4.13, 2.7.4.12, 2.7.4.9 | tmk [BSU00280] | -
Nucleoside-diphosphate kinase (ATP:dTDP) | ATP + DTDP → ADP + DTTP | cytosol | 2.7.4.6 | ndk [BSU22730] | -
5'-nucleotidase (dTMP) | DTMP + H2O → Phosphate + Thymidine | cytosol | 3.1.3.35, 3.1.3.89, 3.1.3.5 | yfkN [BSU07840] | -
Thymidine phosphorylase | Phosphate + Thymidine → 2-Deoxy-D-ribose 1-phosphate + Thymine | cytosol | 2.4.2.4, 2.4.2.2 | pdp [BSU39400] | -
Purine-nucleoside phosphorylase (Deoxyguanosine) | 2-Deoxy-D-ribose 1-phosphate + Guanine → Deoxyguanosine + Phosphate | cytosol | 2.4.2.1, 2.4.2.4 | deoD [BSU19630] or pupG [BSU23490] | -
Guanine phosphoribosyltransferase | GMP + Diphosphate → Guanine + 5-Phospho-alpha-D-ribose 1-diphosphate | cytosol | 2.4.2.8, 2.4.2.7, 2.4.2.22 | hprT [BSU00680] | -
Hypoxanthine phosphoribosyltransferase (Hypoxanthine) | Hypoxanthine + 5-Phospho-alpha-D-ribose 1-diphosphate → IMP + Diphosphate | cytosol | 2.4.2.8 | hprT [BSU00680] | - Closed in the default model.
Xanthine phosphoribosyltransferase | 5-Phospho-alpha-D-ribose 1-diphosphate + Xanthine → Diphosphate + Xanthosine 5'-phosphate | cytosol | 2.4.2.8, 2.4.2.22 | xpt [BSU22070] | - Closed in the default model.
Nucleoside-diphosphate kinase (ATP:GDP) | ATP + GDP → ADP + GTP | cytosol | 2.7.4.6 | ndk [BSU22730] | -
Nucleoside-diphosphate kinase (ATP:UDP) | ATP + UDP → ADP + UTP | cytosol | 2.7.4.6 | ndk [BSU22730] | -
Nicotinate-nucleotide adenylyltransferase | ATP + H+ + Nicotinate D-ribonucleotide → Deamino-NAD+ + Diphosphate | cytosol | 2.7.7.18, 2.7.7.1 | nadD [BSU25640] | -
Ribonucleoside-diphosphate reductase (UDP) | Reduced thioredoxin + UDP → DUDP + H2O + Oxidized thioredoxin | cytosol | 1.17.4.1 | nrdE [BSU17380] and nrdF [BSU17390] and nrdI [BSU17370] | -
Uridine kinase  ATPUridine | ATP + Uridine → ADP + H+ + UMP | cytosol | 2.7.1.48, 2.7.1.213 | udk [BSU27330] | - Closed in the default model.
UMP kinase | ATP + UMP → ADP + UDP | cytosol | 2.7.4.4, 2.7.4.22, 2.7.4.14 | cmk [BSU22890] or pyrH [BSU16510] | -
Purine-nucleoside phosphorylase (Adenosine) | Adenosine + Phosphate → Adenine + Alpha-D-Ribose 1-phosphate | cytosol | 2.4.2.1 | pupG [BSU23490] or deoD [BSU19630] | - Closed in the default model.
Purine-nucleoside phosphorylase (Deoxyadenosine) | Deoxyadenosine + Phosphate → 2-Deoxy-D-ribose 1-phosphate + Adenine | cytosol | 2.4.2.1 | deoD [BSU19630] or pupG [BSU23490] | - Closed in the default model.
Ribonucleoside-diphosphate reductase (ADP) | ADP + Reduced thioredoxin → DADP + H2O + Oxidized thioredoxin | cytosol | 1.17.4.1 | nrdE [BSU17380] and nrdF [BSU17390] and nrdI [BSU17370] | -